Cardiolipin Biosynthesis CL(14:0/16:1(9Z)/16:1(9Z)/24:1(9Z)) (PW009176)

Organism: Saccharomyces cerevisiae S288C
Source: YMDB

Proteins:
Probable 1-acyl-sn-glycerol-3-phosphate acyltransferase (SLC1, YDL052C, P33333); Glycerol-3-phosphate O-acyltransferase 1 (GPT1, YBL011W, P32784); Glycerol-3-phosphate O-acyltransferase 2 (GPT2, YKR067W, P36148); Lysophospholipid acyltransferase (ALE1, YOR175C, Q08548); CDP-diacylglycerol--glycerol-3-phosphate 3-phosphatidyltransferase (PGS1, YCL004W, P25578); Phosphatidate cytidylyltransferase (CDS1, YBR029C, P38221); Cardiolipin synthase (CRD1, YDL142C, Q07560); Lipase 5 (TGL5, YOR081C, Q12043); Lipase 4 (TGL4, YKR089C, P36165); Phosphatidylglycerophosphatase GEP4, mitochondrial (GEP4, YHR100C, P38812); Taz1p (N1NWI7); Cld1p (N1P9W4); Mitochondrial distribution and morphology protein 35 (MDM35, YKL053C-A, O60200); Mitochondrial distribution and morphology protein 10 (MDM10, YAL010C, P18409); Maintenance of mitochondrial morphology protein 1 (MMM1, YLL006W, P41800); Mitochondrial distribution and morphology protein 34 (MDM34, YGL219C, P53083); Phosphatidate cytidylyltransferase, mitochondrial (TAM41, YGR046W, P53230); Protein UPS1, mitochondrial (UPS1, YLR193C, Q05776); Lysophosphatidic acid:oleoyl-CoA acyltransferase 1 (LOA1, YPR139C, Q06508); Mitochondrial distribution and morphology protein 12 (MDM12, YOL009C, Q92328)

Metabolites:
Coenzyme A; Glycerol 3-phosphate; Pyrophosphate; LPA(16:0/0:0); Cytidine triphosphate; Palmityl-CoA; Dihydroxyacetone phosphate; Cytidine monophosphate; NADPH; NADP; hexadec-2-enoyl-CoA; palmitoyl-CoA; hydron; water; phosphate; PA(14:0/16:1(9Z)); PA(16:0/16:1(9Z)); CL(14:0/16:1(9Z)/16:1(9Z)/24:1(9Z)); 1-MLCL(0:0/14:0/16:1(9Z)/16:1(9Z)); 2-MLCL(14:0/16:1(9Z)/16:1(9Z)/0:0); CDP-DG(14:0/16:1(9Z)); CDP-DG(16:1(9Z)/24:1(9Z)); PGP(14:0/16:1(9Z)); PG(14:0/16:1(9Z)); Glycerone phosphate

Reactions of these enzymes among the pathway's metabolites:
1. PA(14:0/16:1(9Z)) + Hydrogen Ion + Cytidine triphosphate => Pyrophosphate + CDP-DG(14:0/16:1(9Z)); enzyme: Phosphatidate cytidylyltransferase (CDS1), Phosphatidate cytidylyltransferase, mitochondrial (TAM41)
2. CDP-DG(14:0/16:1(9Z)) + Glycerol 3-phosphate => PGP(14:0/16:1(9Z)) + Hydrogen Ion + Cytidine monophosphate; enzyme: CDP-diacylglycerol--glycerol-3-phosphate 3-phosphatidyltransferase (PGS1)
3. PGP(14:0/16:1(9Z)) + Water => Phosphate + PG(14:0/16:1(9Z)); enzyme: Phosphatidylglycerophosphatase GEP4, mitochondrial (GEP4)
4. PG(14:0/16:1(9Z)) + CDP-DG(16:1(9Z)/24:1(9Z)) => Cytidine monophosphate + Hydrogen Ion + CL(14:0/16:1(9Z)/16:1(9Z)/24:1(9Z)); enzyme: Cardiolipin synthase (CRD1)
5. CL(14:0/16:1(9Z)/16:1(9Z)/24:1(9Z)) => 1-MLCL(0:0/14:0/16:1(9Z)/16:1(9Z)); enzyme: Cld1p (N1P9W4)
6. 2-MLCL(14:0/16:1(9Z)/16:1(9Z)/0:0) => CL(14:0/16:1(9Z)/16:1(9Z)/24:1(9Z)); enzyme: Taz1p (N1NWI7)